A KEGG organism pathway
Organism: Porphyromonas gingivalis W83 (Prokaryotes > Bacteria > Bacteroidota > Porphyromonas)
Genes are placed on KEGG's reference pathway by orthology. The organism may not use every step.

Genes
- pepC (PG_1605): aminopeptidase C [K01372; EC 3.4.22.40]
- hutH (PG_0324): histidine ammonia-lyase [K01745; EC 4.3.1.3]

Name of this pathway: Cornified envelope formation - Porphyromonas gingivalis W83
KEGG pathway pgi04382
Class: Organismal Systems > Development and regeneration
